blankName (saracardoso/Metabolic_Models): Biopterin metabolism
Organism: Homo sapiens
27 reactions and 12 genes.

reaction | equation | compartment | EC | gene rule | PMID
MAR04160 | GTP + H2O → 6-[(1S,2R)-1,2-dihydroxy-3-triphosphooxypropyl]-7,8-dihydropterin + formate + H+ | cytosol | 3.5.4.16 | GCH1 | 10727395
MAR04163 | 6-[(1S,2R)-1,2-dihydroxy-3-triphosphooxypropyl]-7,8-dihydropterin → 6-pyruvoyltetrahydropterin + triphosphate | cytosol | 4.2.3.12 | PTS | 7493990
MAR04165 | 6-pyruvoyltetrahydropterin + 2 H+ + 2 NADPH ⇌ 2 NADP+ + tetrahydrobiopterin | cytosol | 1.1.1.153 | SPR | -
MAR04523 | dihydrobiopterin + H+ + NADPH ⇌ NADP+ + tetrahydrobiopterin | cytosol | 1.5.1.34 | QDPR | 7317032
L-Tryptophan, Tetrahydrobiopterin:Oxygen Oxidoreductase (5-Hydroxylating) | O2 + tetrahydrobiopterin + tryptophan → 5-hydroxy-L-tryptophan + dihydrobiopterin + H2O | cytosol | 1.14.16.4 | TPH1 or TPH2 | - Closed in the default model.
MAR08740 | 5-methyl-THF + dihydrobiopterin → 5,10-methylene-THF + H+ + tetrahydrobiopterin | cytosol | - | - | - Closed in the default model.
MAR04166 | 6-pyruvoyltetrahydropterin + H+ + NADPH → 6-lactoyl-5,6,7,8-tetrahydropterin + NADP+ | cytosol | 1.1.1.153, 1.1.1.220 | SPR | 1883349, 2511841 Closed in the default model.
MAR04167 | 6-lactoyl-5,6,7,8-tetrahydropterin + H+ + NADPH → NADP+ + tetrahydrobiopterin | cytosol | 1.1.1.153 | SPR | 1883349 Closed in the default model.
MAR04816 | 6-[(1S,2R)-1,2-dihydroxy-3-triphosphooxypropyl]-7,8-dihydropterin + 3 H2O → dihydroneopterin + 2 H+ + 3 Pi | cytosol | 3.1.3.1 | ALPL or ALPP or ALPG or ALPI | 1730777
MAR04817 | 2,5-diamino-6-(5-triphosphoryl-3,4-trihydroxy-2-oxopentyl)-amino-4-oxopyrimidine ⇌ 6-[(1S,2R)-1,2-dihydroxy-3-triphosphooxypropyl]-7,8-dihydropterin + H2O | cytosol | 3.5.4.16 | GCH1 | 10727395
MAR04833 | 2,5-diaminopyrimidine nucleoside triphosphate + formate + H+ ⇌ formamidopyrimidine nucleoside triphosphate + H2O | cytosol | 3.5.4.16 | GCH1 | 10727395
MAR04162 | GTP + H2O → 6-[(1S,2R)-1,2-dihydroxy-3-triphosphooxypropyl]-7,8-dihydropterin + formate + H+ | nucleus | 3.5.4.16 | GCH1 | 10727395
MAR04818 | 2,5-diamino-6-(5-triphosphoryl-3,4-trihydroxy-2-oxopentyl)-amino-4-oxopyrimidine ⇌ 6-[(1S,2R)-1,2-dihydroxy-3-triphosphooxypropyl]-7,8-dihydropterin + H2O | nucleus | 3.5.4.16 | GCH1 | 10727395
MAR08738 | 6-[(1S,2R)-1,2-dihydroxy-3-triphosphooxypropyl]-7,8-dihydropterin → 6-pyruvoyltetrahydropterin + triphosphate | nucleus | 4.2.3.12 | PTS | -
MAR08739 | 6-pyruvoyltetrahydropterin + 2 H+ + 2 NADPH → 2 NADP+ + tetrahydrobiopterin | nucleus | 1.1.1.153 | SPR | -
MAR04834 | 2,5-diaminopyrimidine nucleoside triphosphate + formate + H+ ⇌ formamidopyrimidine nucleoside triphosphate + H2O | nucleus | 3.5.4.16 | GCH1 | 10727395
MAR04169 | GTP + H2O → formamidopyrimidine nucleoside triphosphate | cytosol | 3.5.4.16 | GCH1 | 10727395
MAR04170 | GTP + H2O → formamidopyrimidine nucleoside triphosphate | nucleus | 3.5.4.16 | GCH1 | 10727395
MAR04539 | 4alpha-hydroxytetrahydrobiopterin → H2O + O2-4a-cyclic-tetrahydrobiopterin | cytosol | 4.2.1.96 | PCBD2 or PCBD1 | 10727395, 8921004, 10727395, 10727395, 10727395 Closed in the default model.
MAR04541 | O2-4a-cyclic-tetrahydrobiopterin → quinonoid dihydrobiopterin | cytosol | 4.2.1.96 | PCBD2 or PCBD1 | - Closed in the default model.
MAR04543 | 4alpha-hydroxytetrahydrobiopterin ⇌ H2O + quinonoid dihydrobiopterin | cytosol | 4.2.1.96 | PCBD2 or PCBD1 | 1988938, 1355046, 10727395
MAR04540 | 4alpha-hydroxytetrahydrobiopterin → H2O + O2-4a-cyclic-tetrahydrobiopterin | nucleus | 4.2.1.96 | PCBD2 or PCBD1 | 10727395, 8921004, 10727395, 10727395, 10727395 Closed in the default model.
MAR04542 | O2-4a-cyclic-tetrahydrobiopterin → quinonoid dihydrobiopterin | nucleus | 4.2.1.96 | PCBD2 or PCBD1 | 8921004 Closed in the default model.
MAR04544 | 4alpha-hydroxytetrahydrobiopterin → H2O + quinonoid dihydrobiopterin | nucleus | 4.2.1.96 | PCBD2 or PCBD1 | 1988938, 1355046, 10727395 Closed in the default model.
MAR04835 | 2,5-diamino-6-(5-triphosphoryl-3,4-trihydroxy-2-oxopentyl)-amino-4-oxopyrimidine ⇌ 2,5-diaminopyrimidine nucleoside triphosphate | cytosol | 3.5.4.16 | GCH1 | 10727395
MAR04836 | 2,5-diamino-6-(5-triphosphoryl-3,4-trihydroxy-2-oxopentyl)-amino-4-oxopyrimidine ⇌ 2,5-diaminopyrimidine nucleoside triphosphate | nucleus | 3.5.4.16 | GCH1 | 10727395
MAR08538 | 4alpha-hydroxytetrahydrobiopterin → dihydrobiopterin + H2O | cytosol | 4.2.1.96 | PCBD2 or PCBD1 | - Closed in the default model.